One subsystem of AGORA2 Staphylococcus aureus subsp aureus VRS2, a genome-scale metabolic model of Staphylococcus aureus subsp aureus VRS2, version 2.01: 67 reactions and 31 genes.

1. 2,3-Cyclic UMP 3-nucleotidohydrolase, EC 3.1.4.16
   2,3-cyclic UMP(1-) + H2O -> 3-UMP(2-) + H+  (cytosol)
   Genes: MQC_RS06165 or MQC_RS09970
   MetaNetX MNXR34

2. 2,3-Cyclic CMP 3-nucleotidohydrolase, EC 3.1.4.16
   2,3-Cyclic CMP + H2O -> 3-cmp + H+  (cytosol)
   Genes: MQC_RS06165 or MQC_RS09970
   MetaNetX MNXR35

3. 2,3-Cyclic AMP 3-nucleotidohydrolase, EC 3.1.4.16
   2,3-Cyclic AMP + H2O -> 3-AMP(2-) + H+  (cytosol)
   Genes: MQC_RS09970 or MQC_RS06165
   MetaNetX MNXR36

4. 2,3-Cyclic GMP 3-nucleotidohydrolase, EC 3.1.4.16
   2,3-Cyclic GMP + H2O -> 3-GMP + H+  (cytosol)
   Genes: MQC_RS06165 or MQC_RS09970
   MetaNetX MNXR37

5. Adenylate Kinase, EC 2.7.4.3
   AMP + ATP <-> 2 ADP  (cytosol)
   Genes: 1116215.3.2051_17.peg
   Rhea 12976; KEGG R00127; MetaNetX MNXR95450

6. adenylate kinase (Inorganic triphosphate), EC 2.7.4.3
   AMP + triphosphate(5-) <-> ADP + Diphosphate  (cytosol)
   Genes: MQC_RS16115
   MetaNetX MNXR480

7. Adentylate Kinase (GTP), EC 2.7.4.10, 2.7.4.4
   AMP + GTP <-> ADP + GDP  (cytosol)
   Genes: 1116215.3.2051_17.peg
   MetaNetX MNXR95452

8. Adenylate Cyclase, EC 4.6.1.1
   ATP -> 3,5-cyclic AMP(1-) + Diphosphate  (cytosol)
   Genes: MQC_RS09870 or MQC_RS09870
   Rhea 15392; KEGG R00089; MetaNetX MNXR95444

9. ADPribose Diphosphatase, EC 3.6.1.13
   ADPribose + H2O -> AMP + 2 H+ + alpha-D-Ribose 5-phosphate  (cytosol)
   Genes: MQC_RS12800
   MetaNetX MNXR95480

10. 3, 5-Bisphosphate Nucleotidase, EC 3.1.3.7, 3.1.3.97
   H2O + adenosine 3,5-bismonophosphate(4-) -> AMP + phosphate  (cytosol)
   Rhea 10043; KEGG R00188; MetaNetX MNXR96321

11. ATPcytidine 5-Phosphotransferase, EC 2.7.1.213, 2.7.1.48
   ATP + Cytidine -> ADP + CMP + H+  (cytosol)
   Genes: MQC_RS13340
   Rhea 24677; KEGG R00513; MetaNetX MNXR97041

12. cytidine kinase (GTP), EC 2.7.1.213, 2.7.1.48
   Cytidine + GTP -> CMP + GDP + H+  (cytosol)
   Genes: MQC_RS13340
   Rhea 28165; KEGG R00517; MetaNetX MNXR97042

13. Cytidylate Kinase (CMP), EC 2.7.4.14, 2.7.4.25
   ATP + CMP <-> ADP + CDP  (cytosol)
   Genes: MQC_RS12690
   Rhea 11603; KEGG R00512; MetaNetX MNXR97047

14. adenylate kinase (CTP)
   AMP + CTP <-> ADP + CDP  (cytosol)
   Genes: 1116215.3.2051_17.peg

15. Nucleoside-Diphosphate Kinase (ATP:CDP), EC 2.7.4.6
   ATP + CDP <-> ADP + CTP  (cytosol)
   Genes: MQC_RS12650
   Rhea 25240; KEGG R00570; MetaNetX MNXR101936

16. ribonucleoside-triphosphate reductase (CTP), EC 1.17.4.2
   CTP + Reduced thioredoxin -> dCTP + H2O + Oxidized thioredoxin  (cytosol)
   Genes: MQC_RS18040
   KEGG R02022; MetaNetX MNXR104076

17. adenylate kinase (dCTP)
   AMP + dCTP <-> ADP + dCDP  (cytosol)
   Genes: 1116215.3.2051_17.peg

18. Cytidylate Kinase (dCMP), EC 2.7.4.13, 2.7.4.14, 2.7.4.25
   ATP + dCMP <-> ADP + dCDP  (cytosol)
   Genes: MQC_RS12690
   Rhea 25097; KEGG R01665; MetaNetX MNXR97053

19. Nucleoside-Diphosphate Kinase (ATP:dCDP), EC 2.7.4.6
   ATP + dCDP <-> ADP + dCTP  (cytosol)
   Genes: MQC_RS12650
   Rhea 27681; KEGG R02326; MetaNetX MNXR101939

20. Ribonucleoside-Diphosphate Reductase (CDP), EC 1.17.4.1
   CDP + Reduced thioredoxin -> dCDP + H2O + Oxidized thioredoxin  (cytosol)
   Genes: MQC_RS08980 and MQC_RS08985 and MQC_RS08975
   KEGG R02024; MetaNetX MNXR104064

21. Deoxyuridine Kinase (ATP:Deoxyuridine), EC 2.7.1.145, 2.7.1.21
   ATP + Deoxyuridine -> ADP + dUMP + H+  (cytosol)
   Genes: MQC_RS15580
   Rhea 28209; KEGG R02099; MetaNetX MNXR97817

22. Thymidylate Synthase, EC 2.1.1.45
   dUMP + 5,10-Methylenetetrahydrofolate -> 7,8-Dihydrofolate + dTMP  (cytosol)
   Genes: 1116215.3.1352_20.peg or 1116215.3.2782_20.peg
   KEGG R02101; MetaNetX MNXR104889

23. DTMP Kinase, EC 2.7.4.12, 2.7.4.13, 2.7.4.9
   ATP + dTMP -> ADP + dTDP  (cytosol)
   Genes: MQC_RS07700
   Rhea 13520; KEGG R02094; MetaNetX MNXR97804

24. adenylate kinase (dTTP)
   AMP + dTTP <-> ADP + dTDP  (cytosol)
   Genes: 1116215.3.2051_17.peg

25. Nucleoside-Diphosphate Kinase (ATP:dTDP), EC 2.7.4.6
   ATP + dTDP <-> ADP + dTTP  (cytosol)
   Genes: MQC_RS12650
   Rhea 27685; KEGG R02093; MetaNetX MNXR101937

26. Deoxyuridine Phosphorylase, EC 2.4.2.1, 2.4.2.2, 2.4.2.3, 2.4.2.4
   Deoxyuridine + phosphate <-> 2-Deoxy-D-ribose 1-phosphate + uracil  (cytosol)
   Genes: (MQC_RS06120 or MQC_RS15680) or MQC_RS15665
   Rhea 22827; KEGG R02484; MetaNetX MNXR97818

27. Inosine hydrolase, EC 3.2.2.8
   H2O + Inosine -> Hypoxanthine + D-ribose  (cytosol)
   Genes: MQC_RS06645
   MetaNetX MNXR69281

28. Nucleoside-Diphosphate Kinase (ATP:GDP), EC 2.7.4.6
   ATP + GDP <-> ADP + GTP  (cytosol)
   Genes: MQC_RS12650
   Rhea 27689; KEGG R00330; MetaNetX MNXR96119

29. Nucleoside-Diphosphate Kinase (ATP:UDP), EC 2.7.4.6
   ATP + UDP <-> ADP + UTP  (cytosol)
   Genes: 1116215.3.1393_16.peg
   Rhea 25101; KEGG R00156; MetaNetX MNXR101935

30. CTP Synthase (NH3), EC 6.3.4.2
   ATP + Ammonium + UTP -> ADP + CTP + 2 H+ + phosphate  (cytosol)
   Genes: MQC_RS15620
   Rhea 16600; KEGG R00571; MetaNetX MNXR96944

31. UTPcytidine 5-phosphotransferase, EC 2.7.1.48
   Cytidine + UTP -> CMP + H+ + UDP  (cytosol)
   Genes: MQC_RS13340
   MetaNetX MNXR73672

32. ribonucleoside-triphosphate reductase (UTP), EC 1.17.4.2
   Reduced thioredoxin + UTP -> dUTP + H2O + Oxidized thioredoxin  (cytosol)
   Genes: MQC_RS18040
   KEGG R02023; MetaNetX MNXR104079

33. adenylate kinase (dUTP)
   AMP + dUTP <-> ADP + dUDP  (cytosol)
   Genes: 1116215.3.2051_17.peg

34. Nucleoside-Diphosphate Kinase (ATP:dUDP), EC 2.7.4.6
   ATP + dUDP <-> ADP + dUTP  (cytosol)
   Genes: MQC_RS12650
   Rhea 28585; KEGG R02331; MetaNetX MNXR101938

35. Uridine triphosphate:AMP phosphotransferase, EC 2.7.4.10
   AMP + UTP <-> ADP + UDP  (cytosol)
   Genes: 1116215.3.2051_17.peg
   MetaNetX MNXR73615

36. 5-Nucleotidase (AMP), EC 3.1.3.5
   AMP + H2O -> Adenosine + phosphate  (cytosol)
   Genes: MQC_RS18645
   Rhea 29378; KEGG R00183; MetaNetX MNXR102037

37. Purine-Nucleoside Phosphorylase (Adenosine), EC 2.4.2.1
   Adenosine + phosphate <-> Adenine + alpha-D-Ribose 1-phosphate  (cytosol)
   Genes: MQC_RS15680 or MQC_RS06120
   Rhea 27645; KEGG R01561; MetaNetX MNXR103343

38. Purine-Nucleoside Phosphorylase (Xanthosine), EC 2.4.2.-, 2.4.2.1
   phosphate + xanthosine <-> alpha-D-Ribose 1-phosphate + Xanthine  (cytosol)
   Genes: MQC_RS15680 or MQC_RS06120
   Rhea 27641; KEGG R02297; MetaNetX MNXR103349

39. Ribonucleoside-Diphosphate Reductase (ADP), EC 1.17.4.1
   ADP + Reduced thioredoxin -> dADP + H2O + Oxidized thioredoxin  (cytosol)
   Genes: MQC_RS08980 and MQC_RS08985 and MQC_RS08975
   KEGG R02017; MetaNetX MNXR104060

40. adenylate kinase (dATP)
   AMP + dATP <-> ADP + dADP  (cytosol)
   Genes: 1116215.3.2051_17.peg

41. guanylate kinase (GMPdATP), EC 2.7.4.8
   dATP + GMP <-> dADP + GDP  (cytosol)
   Genes: MQC_RS11385
   MetaNetX MNXR69139

42. Nucleoside-Diphosphate Kinase (ATP:dADP), EC 2.7.4.6
   ATP + dADP <-> ADP + dATP  (cytosol)
   Genes: MQC_RS12650
   Rhea 27677; KEGG R01137; MetaNetX MNXR101940

43. ATP:AMP Phosphotransferase Ec:2.7.4.11
   ATP + dAMP(2-) <-> ADP + dADP  (cytosol)
   Genes: MQC_RS16115
   MetaNetX MNXR68634

44. Ribonucleoside-Diphosphate Reductase (GDP), EC 1.17.4.1
   GDP + Reduced thioredoxin -> dGDP + H2O + Oxidized thioredoxin  (cytosol)
   Genes: MQC_RS08975 and MQC_RS08985 and MQC_RS08980
   KEGG R02019; MetaNetX MNXR104062

45. adenylate kinase (dGTP)
   AMP + dGTP <-> ADP + dGDP  (cytosol)
   Genes: 1116215.3.2051_17.peg

46. Deoxyguanylate Kinase (dGMP:ATP), EC 2.7.4.12, 2.7.4.13, 2.7.4.8
   ATP + dGMP <-> ADP + dGDP  (cytosol)
   Genes: MQC_RS11385
   Rhea 12700; KEGG R02090; MetaNetX MNXR97320

47. Nucleoside-Diphosphate Kinase (ATP:dGDP), EC 2.7.4.6
   ATP + dGDP <-> ADP + dGTP  (cytosol)
   Genes: MQC_RS12650
   Rhea 27693; KEGG R01857; MetaNetX MNXR96118

48. Ribonucleoside-Diphosphate Reductase (UDP), EC 1.17.4.1
   Reduced thioredoxin + UDP -> dUDP + H2O + Oxidized thioredoxin  (cytosol)
   Genes: MQC_RS08985 and MQC_RS08980 and MQC_RS08975
   KEGG R02018; MetaNetX MNXR104066

49. ribonucleoside-triphosphate reductase (ATP), EC 1.17.4.2
   ATP + Reduced thioredoxin -> dATP + H2O + Oxidized thioredoxin  (cytosol)
   Genes: MQC_RS18040
   KEGG R02014; MetaNetX MNXR104070

50. ribonucleoside-triphosphate reductase (GTP), EC 1.17.4.2
   GTP + Reduced thioredoxin -> dGTP + H2O + Oxidized thioredoxin  (cytosol)
   Genes: MQC_RS18040
   KEGG R02020; MetaNetX MNXR104073

51. Thymidine Kinase (ATP:Thymidine), EC 2.7.1.145, 2.7.1.21
   ATP + Thymidine -> ADP + dTMP + H+  (cytosol)
   Genes: MQC_RS15580
   KEGG R01567; MetaNetX MNXR104885

52. uridylate kinase (UMP), EC 2.7.4.22
   ATP + UMP -> ADP + UDP  (cytosol)

53. Adenylosuccinate Synthase, EC 6.3.4.4
   L-aspartate + GTP + IMP -> N6-(1,2-Dicarboxyethyl)-AMP + GDP + 2 H+ + phosphate  (cytosol)
   Genes: 1116215.3.2548.peg
   Rhea 15756; KEGG R01135; MetaNetX MNXR95495

54. ITPcytidine 5-phosphotransferase, EC 2.7.4.14
   Cytidine + ITP(3-) -> CMP + H+ + IDP(3-)  (cytosol)
   Genes: MQC_RS12690
   MetaNetX MNXR73711

55. Nucleoside-Diphosphate Kinase (ATP:IDP), EC 2.7.4.6
   ATP + IDP(3-) <-> ADP + ITP(3-)  (cytosol)
   Genes: MQC_RS12650
   Rhea 30350; KEGG R00722; MetaNetX MNXR101941

56. Deoxyadenosine Kinase, EC 2.7.1.145, 2.7.1.74, 2.7.1.76
   ATP + 2-deoxyadenosine -> ADP + dAMP(2-) + H+  (cytosol)
   Genes: (MQC_RS08115 or MQC_RS08120) and (MQC_RS08120 or MQC_RS08115)
   Rhea 23455; KEGG R02089; MetaNetX MNXR97079

57. 5-Nucleotidase (dAMP), EC 3.1.3.5, 3.1.3.89
   dAMP(2-) + H2O -> 2-deoxyadenosine + phosphate  (cytosol)
   Genes: MQC_RS18645
   Rhea 29374; KEGG R02088; MetaNetX MNXR102036

58. Guanylate Kinase (GMP:ATP), EC 2.7.4.8
   ATP + GMP <-> ADP + GDP  (cytosol)
   Genes: MQC_RS11385
   Rhea 20783; KEGG R00332; MetaNetX MNXR100144

59. GMP Reductase, EC 1.7.1.7
   GMP + 2 H+ + NADPH -> IMP + NADP+ + Ammonium  (cytosol)
   Genes: 1116215.3.1264.peg
   Rhea 17188; KEGG R01134; MetaNetX MNXR100382

60. IMP Dehydrogenase, EC 1.1.1.205
   H2O + IMP + NAD+ -> H+ + NADH + Xanthosine 5-phosphate  (cytosol)
   Genes: 1116215.3.341_21.peg
   Rhea 11711; KEGG R01130; MetaNetX MNXR100830

61. GMP Synthase, EC 6.3.5.2
   ATP + L-glutamine + H2O + Xanthosine 5-phosphate -> AMP + L-glutamate + GMP + 2 H+ + Diphosphate  (cytosol)
   Genes: 1116215.3.340_17.peg
   Rhea 11683; KEGG R01231; MetaNetX MNXR100384

62. 5-Nucleotidase (GMP), EC 3.1.3.5
   GMP + H2O -> Guanosine + phosphate  (cytosol)
   Genes: MQC_RS18645
   Rhea 27717; KEGG R01227; MetaNetX MNXR100381

63. Guanosine ribohydrolase, EC 3.2.2.1
   Guanosine + H2O -> Guanine + D-ribose  (cytosol)
   Genes: MQC_RS06645
   MetaNetX MNXR69180

64. 5-Nucleotidase (XMP), EC 3.1.3.5
   H2O + Xanthosine 5-phosphate -> phosphate + xanthosine  (cytosol)
   Genes: MQC_RS18645
   Rhea 28533; KEGG R02719; MetaNetX MNXR102029

65. Xanthosine hydrolase, EC 3.2.2.8
   H2O + xanthosine -> D-ribose + Xanthine  (cytosol)
   Genes: MQC_RS06645
   MetaNetX MNXR70077

66. 5-Nucleotidase (dGMP), EC 3.1.3.5, 3.1.3.89
   dGMP + H2O -> Deoxyguanosine + phosphate  (cytosol)
   Genes: MQC_RS18645
   Rhea 29382; KEGG R01968; MetaNetX MNXR102038

67. ATP:Deoxyguanosine 5-Phosphotransferase, EC 2.7.1.113
   ATP + Deoxyguanosine -> ADP + dGMP + H+  (cytosol)
   Genes: (MQC_RS08115 or MQC_RS08120) and (MQC_RS08115 or MQC_RS08120)
   MetaNetX MNXR1527

Genes: MQC_RS06165, MQC_RS09970, 1116215.3.2051_17.peg, MQC_RS16115, MQC_RS09870, MQC_RS12800, 1116215.3.2548.peg, MQC_RS15620, MQC_RS13340, MQC_RS12690, MQC_RS08115, MQC_RS08120, MQC_RS11385, MQC_RS07700, MQC_RS15580, MQC_RS06120, MQC_RS15680, MQC_RS15665, 1116215.3.1264.peg, 1116215.3.340_17.peg, MQC_RS06645, 1116215.3.341_21.peg, MQC_RS12650, 1116215.3.1393_16.peg, MQC_RS18645, MQC_RS08980, MQC_RS08985, MQC_RS08975, MQC_RS18040, 1116215.3.1352_20.peg, 1116215.3.2782_20.peg

Subsystem: Nucleotide interconversion